Tyrosine metabolism in Pseudomonas stutzeri A1501
Subsystem of AGORA2 Pseudomonas stutzeri A1501, a genome-scale metabolic model of Pseudomonas stutzeri A1501, version 2.01. It holds 5 reactions and 8 genes.
Reactions are grouped by the subsystem they have in other AGORA2 strains.

- L-Arogenate + NAD+ <=> CO2 + NADH + L-tyrosine in the cytoplasm. Arogenate dehydrogenase (NAD+) (EC 1.3.1.43), encoded by 379731.5.2346_23_6.peg. MetaNetX MNXR7251.
- 2-Oxoglutarate + L-tyrosine <=> 3-(4-hydroxyphenyl)pyruvate + L-glutamate in the cytoplasm. Tyrosine Transaminase (EC 2.6.1.1, 2.6.1.5, 2.6.1.57, 2.6.1.9), encoded by 379731.5.1044_20.peg or 379731.5.2347_17.peg or 379731.5.3547_21.peg or 379731.5.3720_21.peg. KEGG R00734; MetaNetX MNXR105000.
- 3-(4-hydroxyphenyl)pyruvate + O2 => CO2 + homogentisate in the cytoplasm. 4-Hydroxyphenylpyruvate:Oxygen Oxidoreductase (EC 1.13.11.27), encoded by PST_RS04445 or PST_RS01035. Rhea 16192; KEGG R02521; MetaNetX MNXR94843.
- NAD+ + Prephenate => 3-(4-hydroxyphenyl)pyruvate + CO2 + NADH in the cytoplasm. prephenate dehydrogenase (EC 1.3.1.12), encoded by 379731.5.2346_23_6.peg. MetaNetX MNXR4402.
- NADP+ + Prephenate => 3-(4-hydroxyphenyl)pyruvate + CO2 + NADPH in the cytoplasm. PrephenateNADP+ oxidoreductase(decarboxylating) (EC 1.3.1.13), encoded by PST_RS11785. MetaNetX MNXR4403.

Genes: PST_RS04445, PST_RS01035, 379731.5.2346_23_6.peg, PST_RS11785, 379731.5.1044_20.peg, 379731.5.2347_17.peg, 379731.5.3547_21.peg, 379731.5.3720_21.peg